Oryza_sativa_SEED_model (rtsantos3/RiceMM): Valine, leucine and isoleucine biosynthesis
Organism: Oryza sativa
8 reactions and 11 genes.
The model file names no subsystems; reactions are grouped by the subsystem or pathway that their identifiers have in BiGG, VMH, KEGG or MetaCyc, so a group may be only a fragment of its pathway.

reaction | equation | compartment | EC | gene rule | PMID
rxn02811_d0: 3-Isopropylmalate hydro-lyase | 3-Isopropylmalate <=> H2O + 2-Isopropylmaleate | stroma_0 | 4.2.1.33 | LOC_Os02g03260.1 or LOC_Os02g43830.1 | -
rxn02789_d0: 2-Isopropylmalate hydro-lyase | 2-Isopropylmalate <=> H2O + 2-Isopropylmaleate | stroma_0 | 4.2.1.33 | LOC_Os02g03260.1 or LOC_Os02g43830.1 | -
rxn03062_d0: 3-Isopropylmalate:NAD+ oxidoreductase | NAD + 3-Isopropylmalate <=> NADH + H+ + 2-isopropyl-3-oxosuccinate | stroma_0 | 1.1.1.85 | LOC_Os03g45320.1 | -
rxn01208_d0: 2-Oxo-4-methyl-3-carboxypentanoate decarboxylation | H+ + 2-isopropyl-3-oxosuccinate => CO2 + 4MOP | stroma_0 | - | unknown gene | -
rxn08043_d0: pyruvate 2 oxobutanoate acetaldehydetransferase decarboxylating d0 | Pyruvate + H+ + 2-Oxobutyrate => CO2 + 2-Aceto-2-hydroxybutanoate | stroma_0 | 2.2.1.6 | (LOC_Os04g32010.1 or LOC_Os02g30630.2 or LOC_Os04g31960.1) or (LOC_Os02g39570.1 or LOC_Os11g14950.1) | -
rxn15021_d0: pyruvate pyruvate acetaldehydetransferase decarboxylating d0 | 2 Pyruvate + H+ => CO2 + (2S)-2-hydroxy-2-methyl-3-oxobutanoate | stroma_0 | 2.2.1.6, 4.1.3.18 | (LOC_Os04g32010.1 or LOC_Os02g30630.2 or LOC_Os04g31960.1) or (LOC_Os02g39570.1 or LOC_Os11g14950.1) | -
rxn19545_d0: 2 3 Dihydroxy 3 methylvalerate dehydratase d0 | 2,3-Dihydroxy-3-methylvalerate => H2O + 3MOP | stroma_0 | 4.2.1.9 | LOC_Os08g44530.1 | -
rxn27497_d0: 3 carboxy 3 hydroxy 4 methylpentanoate 3 methyl 2 oxobutanoate lyase CoA acetylating d0 | H2O + Acetyl-CoA + 3-Methyl-2-oxobutanoate => CoA + H+ + 2-Isopropylmalate | stroma_0 | 2.3.3.13, 4.1.3.12 | LOC_Os11g04670.1 or LOC_Os12g04440.1 | -